Capsella_rubella_SEED_model (dengxiao01/model_contorl): Glutathione metabolism
Organism: Capsella rubella
7 reactions and 4 genes.
The model file names no subsystems; reactions are grouped by the subsystem or pathway that their identifiers have in BiGG, VMH, KEGG or MetaCyc, so a group may be only a fragment of its pathway.

1. glutathione:NADP+ oxidoreductase (rxn00086_c0), EC 1.6.4.2, 1.8.1.7
   NADP + 2 GSH <-> NADPH + H+ + Oxidized glutathione  (cytosol_0)
   Genes: Carubv10016939m

2. glutathione:NADP+ oxidoreductase (rxn00086_d0), EC 1.6.4.2, 1.8.1.7
   NADP + 2 GSH <-> NADPH + H+ + Oxidized glutathione  (stroma_0)
   Genes: Carubv10016939m

3. glutathione:NADP+ oxidoreductase (rxn00086_m0), EC 1.6.4.2, 1.8.1.7
   NADP + 2 GSH <-> NADPH + H+ + Oxidized glutathione  (mitochondria_0)
   Genes: Carubv10016939m

4. Isocitrate NADP plus oxidoreductase decarboxylating (rxn15022_c0), EC 1.1.1.42
   NADP + D-threo-Isocitric acid -> NADPH + CO2 + 2-Oxoglutarate  (cytosol_0)
   Genes: Carubv10020383m or Carubv10010901m or Carubv10000812m

5. Isocitrate NADP plus oxidoreductase decarboxylating d0 (rxn15022_d0), EC 1.1.1.42
   NADP + D-threo-Isocitric acid -> NADPH + CO2 + 2-Oxoglutarate  (stroma_0)
   Genes: Carubv10020383m or Carubv10010901m or Carubv10000812m

6. Isocitrate NADP plus oxidoreductase decarboxylating m0 (rxn15022_m0), EC 1.1.1.42
   NADP + D-threo-Isocitric acid -> NADPH + CO2 + 2-Oxoglutarate  (mitochondria_0)
   Genes: Carubv10020383m or Carubv10010901m or Carubv10000812m

7. Isocitrate NADP plus oxidoreductase decarboxylating x0 (rxn15022_x0), EC 1.1.1.42
   NADP + D-threo-Isocitric acid -> NADPH + CO2 + 2-Oxoglutarate  (peroxisome_0)
   Genes: Carubv10020383m or Carubv10010901m or Carubv10000812m